2775506928_genes (wtscott31/megasphaera-mjr8396c-gem): L-asparagine biosynthesis III (tRNA-dependent)
Organism: an organism or community that the file does not name
7 reactions and 5 genes.

1. L-Glutamine amidohydrolase, EC 3.5.1.38, 3.5.1.1
   H2O + L-Glutamine => NH3 + L-Glutamate  (cytosol)
   Genes: 2776382454

2. D-Glutamine amidohydrolase, EC 3.5.1.38, 3.5.1.1
   H2O + D-Glutamine => NH3 + D-Glutamate  (cytosol)
   Genes: 2776382454

3. L-Asparagine amidohydrolase, EC 3.5.1.38, 3.5.1.1
   H2O + L-Asparagine => NH3 + L-Aspartate  (cytosol)
   Genes: 2776382454

4. L-Aspartate ammonia-lyase, EC 4.3.1.1
   L-Aspartate => NH3 + Fumarate  (cytosol)
   Genes: 2776382454 or 2776383191

5. L-Aspartate:tRNAAsn ligase (AMP-forming), EC 6.1.1.23
   ATP + L-Aspartate + tRNA(Asn) => PPi + H+ + AMP + Asp-tRNA(Asn)  (cytosol)
   Genes: 2776382160

6. asparaginyl-tRNA synthase (glutamine-hydrolysing), EC 6.3.5.6
   2 H2O + ATP + L-Glutamine + Asp-tRNA(Asn) => Phosphate + 2 H+ + ADP + L-Glutamate + L-Asparagine + tRNA(Asn)  (cytosol)
   Genes: 2776382277 and 2776382278

7. L-Aspartate:tRNA(Asp) ligase (AMP-forming), EC 6.1.1.23
   ATP + L-Aspartate + tRNA(Asp) <=> PPi + H+ + AMP + L-Aspartyl-tRNA(Asp)  (cytosol)
   Genes: 2776382160

Genes: 2776382454, 2776383191, 2776382160, 2776382277, 2776382278